Cardiolipin Biosynthesis CL(12:0/16:1(11Z)/20:0/22:1(11Z)) (SMP0006577, PW007375)

Organism: Saccharomyces cerevisiae
Category: Metabolic

Summary
The biosynthesis of cardiolipin (CL) begins in the endoplasmic reticulum. Glycerone phosphate interacts with an NADPH resulting in the release of NADP and glycerol 3-phosphate. Glycerol 3-phosphate reacts with glycerol-3-phosphate O-acyltransferase resulting in the release of 1-acyl-sn-glycerol 3-phosphate (lysophosphatidic acid or LysoPA). The resulting compound reacts with an acyl-CoA via lysophosphatidate acyltransferase, resulting in the release of a phosphatidic acid (PA or 1,2-diacyl-sn-glycerol 3-phosphate). Phosphatidic acid is transported to the mitochondrial outer membrane. Once in, it gets transported into the mitochondrial inner membrane. The phosphatidic acid reacts with cytidine triphosphate through a phosphatidate cytidyltransferase resulting in the release of a CDP-diacylglycerol (CDP-DG). The resulting compound reacts with a glycerol 3-phosphate through a CDP-diacylglycerol-glycerol-3-phosphate 3-phosphatidyltransferase resulting in the release of cytidine monophosphate and phosphatidylglycerophosphate (PGP). PGP reacts with phosphatidylglycerophosphatase GEP4 resulting in the release of phosphatidylglycerol (PG). PG reacts with a CDP-DG through a cardiolipin synthase resulting in the release of CL and cytidine monophosphate. Cardiolipin remodelling begins with the removal of an acyl chain to form 1-monolysocardiolipin (1-MLCL) via the lipase Cld1p. This is followed by the enzyme Taz1p transferring an acyl chain from a phospholipid (e.g. phosphatidylcholine) to reform cardiolipin.

Proteins
Glycerol-3-phosphate O-acyltransferase 2 (GPT2, P36148); Glycerol-3-phosphate O-acyltransferase 1 (SCT1, P32784); acyl-CoA:lyso-phospholipid acyltransferase (ALE1, Q08548); Probable 1-acyl-sn-glycerol-3-phosphate acyltransferase (SLC1, P33333); Lipase 4 (TGL4, P36165); Lysophosphatidic acid:oleoyl-CoA acyltransferase 1 (LOA1, Q06508); Lipase 5 (TGL5, Q12043); CDP-diacylglycerol--glycerol-3-phosphate 3-phosphatidyltransferase (PGS1, P25578); Phosphatidate cytidylyltransferase, mitochondrial (TAM41, P53230); Phosphatidylglycerophosphatase GEP4, mitochondrial (GEP4, P38812); Protein UPS1, mitochondrial (UPS1, Q05776); Mitochondrial distribution and morphology protein 34 (MDM34, P53083); Phosphatidate cytidylyltransferase (CDS1, P38221); Mitochondrial distribution and morphology protein 35 (MDM35, O60200); Maintenance of mitochondrial morphology protein 1 (MMM1, P41800); Mitochondrial distribution and morphology protein 10 (MDM10, P18409); Mitochondrial distribution and morphology protein 12 (MDM12, Q92328); Cardiolipin synthase (CMP-forming) (CRD1, Q07560); lipase Cldp1 (CENPK1137D_3078, N1P9W4); transacylase Taz1p (CENPK1137D_1833, N1NWI7)

Metabolites
(2E)-Hexadecenoyl-CoA; 1-MLCL(0:0/16:0/16:0/16:0); 1-palmitoylglycerol 3-phosphate; 2-MLCL(16:0/16:0/16:0/0:0); CDP-DG(12:0/16:1(11Z)); CDP-DG(16:0/16:0); CL(12:0/16:1(11Z)/20:0/22:1(11Z)); Coenzyme A; Cytidine monophosphate; Cytidine triphosphate; Glycerol 3-phosphate; Glycerone phosphate; Hydrogen Ion; NADP; NADPH; PA(12:0/16:1(11Z)); PG(16:0/16:0); PGP(16:0/16:0); Palmityl-CoA; Phosphate; Pyrophosphate; Water

Reactions
1. Hydrogen Ion + Glycerone phosphate + NADPH => NADP + Glycerol 3-phosphate
2. (2E)-Hexadecenoyl-CoA + Glycerol 3-phosphate => Coenzyme A + 1-palmitoylglycerol 3-phosphate; catalysed by Glycerol-3-phosphate O-acyltransferase (GPT2, SCT1)
3. Palmityl-CoA + 1-palmitoylglycerol 3-phosphate => Coenzyme A + PA(12:0/16:1(11Z)); catalysed by oleoyl-CoA: lysophosphatidate acyltransferase (LOA1, ALE1, TGL4, SLC1, TGL5)
4. Transport: PA(12:0/16:1(11Z)) [Mitochondrial Outer Membrane] => PA(12:0/16:1(11Z)) [Inner Membrane]; transporter: Ups1/Mdm35p heterodimer (UPS1, MDM35)
5. Transport: PA(12:0/16:1(11Z)) [Endoplasmic Reticulum] => PA(12:0/16:1(11Z)) [Mitochondrial Outer Membrane]; transporter: ERMES COMPLEX (MMM1, MDM12, MDM10, MDM34)
6. Cytidine triphosphate + Hydrogen Ion + PA(12:0/16:1(11Z)) => Pyrophosphate + CDP-DG(12:0/16:1(11Z)); catalysed by Phosphatidate cytidylyltransferase (CDS1, TAM41); EC 2.7.7.41
7. Glycerol 3-phosphate + CDP-DG(12:0/16:1(11Z)) => Cytidine monophosphate + PGP(16:0/16:0) + Hydrogen Ion; catalysed by CDP-diacylglycerol--glycerol-3-phosphate 3-phosphatidyltransferase (PGS1); EC 2.7.8.5
8. Water + PGP(16:0/16:0) => PG(16:0/16:0) + Phosphate; catalysed by Phosphatidylglycerophosphatase GEP4, mitochondrial (GEP4); EC 3.1.3.27
9. PG(16:0/16:0) + CDP-DG(16:0/16:0) => Cytidine monophosphate + Hydrogen Ion + CL(12:0/16:1(11Z)/20:0/22:1(11Z)); catalysed by Cardiolipin synthase (CMP-forming) (CRD1); EC 2.7.8.41
10. CL(12:0/16:1(11Z)/20:0/22:1(11Z)) => CL(12:0/16:1(11Z)/20:0/22:1(11Z)) (the change is not specified)
11. CL(12:0/16:1(11Z)/20:0/22:1(11Z)) => 1-MLCL(0:0/16:0/16:0/16:0); catalysed by lipase Cldp1 (CENPK1137D_3078)
12. 1-MLCL(0:0/16:0/16:0/16:0) => 2-MLCL(16:0/16:0/16:0/0:0)
13. 2-MLCL(16:0/16:0/16:0/0:0) => 2-MLCL(16:0/16:0/16:0/0:0) (the change is not specified)
14. 2-MLCL(16:0/16:0/16:0/0:0) => CL(12:0/16:1(11Z)/20:0/22:1(11Z)); catalysed by transacylase Taz1p (CENPK1137D_1833)